Organism: Homo sapiens
Category: Metabolic

Summary
A triglyceride (TG, triacylglycerol, TAG, or triacylglyceride) is an ester derived from glycerol and three fatty acids. Triglycerides are the main constituents of body fat in humans and other animals, as well as vegetable fat. They are also present in the blood to enable the bidirectional transference of adipose fat and blood glucose from the liver, and are a major component of human skin oils. (Wikipedia) De novo biosynthesis of triglycerides is also known as the phosphatidic acid pathway, and it is mainly associated with the liver and adipose tissue. All membrane-localized enzymes are coloured dark green in the image. First, dihydroxyacetone phosphate (or glycerone phosphate) from glycolysis is used by the cytosolic enzyme glycerol-3-phosphate dehydrogenase [NAD(+)] to synthesize sn-glycerol 3-phosphate. Second, the mitochondrial outer membrane enzyme glycerol-3-phosphate acyltransferase esterifies an acyl-group to the sn-1 position of sn-glycerol 3-phosphate to form 1-acyl-sn-glycerol 3-phosphate (lysophosphatidic acid or LPA). The next three steps are localized to the endoplasmic reticulum membrane. The enzyme 1-acyl-sn-glycerol-3-phosphate acyltransferase converts LPA into phosphatidic acid (1,2-diacyl-sn-glycerol 3-phosphate) by esterifying an acyl-group to the sn-2 position of the glycerol backbone. Next, magnesium-dependent phosphatidate phosphatase catalyzes the conversion of phosphatidic acid into diacylglycerol. Last, the enzyme diacylglycerol O-acyltransferase synthesizes triacylglycerol from diacylglycerol and a fatty acyl-CoA.

Reactions and transport
1. NADH + Dihydroxyacetone phosphate + Hydrogen Ion => NAD + Glycerol 3-phosphate; catalysed by Glycerol-3-phosphate dehydrogenase [NAD(+)], cytoplasmic (GPD1)
2. Isoheneicosanoyl-CoA + Glycerol 3-phosphate => Coenzyme A + LPA(i-21:0/0:0); catalysed by Glycerol-3-phosphate acyltransferase 1, mitochondrial (GPAM)
3. LPA(i-21:0/0:0) + Isotridecanoyl-CoA => Coenzyme A + PA(i-21:0/i-13:0); catalysed by 1-acyl-sn-glycerol-3-phosphate acyltransferase alpha (AGPAT1)
4. PA(i-21:0/i-13:0) + Water => DG(i-21:0/i-13:0/0:0) + Phosphate; catalysed by Phosphatidate phosphatase LPIN1 (LPIN1)
5. Pentadecanoyl-CoA + DG(i-21:0/i-13:0/0:0) => Coenzyme A + TG(i-21:0/i-13:0/15:0); catalysed by Diacylglycerol O-acyltransferase 1 (DGAT1)

Linked pathways
Glycolysis via Dihydroxyacetone phosphate

Proteins
Glycerol-3-phosphate acyltransferase 1, mitochondrial (GPAM, Q9HCL2); Glycerol-3-phosphate dehydrogenase [NAD(+)], cytoplasmic (GPD1, P21695); 1-acyl-sn-glycerol-3-phosphate acyltransferase alpha (AGPAT1, Q99943); Diacylglycerol O-acyltransferase 1 (DGAT1, O75907); Phosphatidate phosphatase LPIN1 (LPIN1, Q14693)

Metabolites
Coenzyme A; DG(i-21:0/i-13:0/0:0); Dihydroxyacetone phosphate; Glycerol 3-phosphate; Hydrogen Ion; Isoheneicosanoyl-CoA; Isotridecanoyl-CoA; LPA(i-21:0/0:0); NAD; NADH; PA(i-21:0/i-13:0); Pentadecanoyl-CoA; Phosphate; TG(i-21:0/i-13:0/15:0); Water

References
PMID 18238778, PMID 21873652, PMID 16214399, PMID 8944226, PMID 24549054, PMID 7772607, PMID 14702039, PMID 17974005

Pathway: De Novo Triacylglycerol Biosynthesis TG(i-21:0/i-13:0/15:0) (SMP0041263, PW042167)